One subsystem of 34062.31 (emmamglass/Bacterial_Pathogens_GENRE_Database), a genome-scale metabolic model of Faucicola osloensis: 21 reactions and 20 genes.
The model file names no subsystems; reactions are grouped by the subsystem or pathway that their identifiers have in BiGG, VMH, KEGG or MetaCyc, so a group may be only a fragment of its pathway.
The model names genes by KEGG entries, such as emo:DM558_14475. These are probably homologs, not this organism's own genes.

1. 4-Hydroxybenzoyl-CoA hydrolase, EC 3.1.2.23
   H2O + 4-Hydroxybenzoyl-CoA → CoA + H+ + 4-Hydroxybenzoate  (cytosol)
   Genes: emo:DM558_14475 or zal:AZF00_05625

2. All-Trans-Octaprenyl-Diphosphate:4-Hydroxybenzoate 3-Octaprenyltransferase, EC 2.5.1.-, 2.5.1.39
   4-Hydroxybenzoate + Farnesylfarnesylgeraniol → 3-Octaprenyl-4-hydroxybenzoate + PPi + H+  (cytosol)
   Genes: mos:AXE82_04100

3. Polyisopentenylpyrolinate:4-hydroxybenzoate nonaprenyltransferase, EC 2.5.1.-, 2.5.1.39
   Polyprenyl diphosphate + 4-Hydroxybenzoate ⇌ 4-Hydroxy-3-polyprenylbenzoate + PPi + H+  (cytosol)
   Genes: mos:AXE82_04100

4. Tyrosine Transaminase, EC 2.6.1.1, 2.6.1.5, 2.6.1.57
   2-Oxoglutarate + L-Tyrosine ⇌ p-hydroxyphenylpyruvate + L-Glutamate  (cytosol)
   Genes: mos:AXE82_01510 or mos:AXE82_03650 or mos:AXE82_01275 or pmut:DPM13_18890

5. S-Adenosyl-L-Methione:Demethylmenaquinone Methyltransferase, EC 2.1.1.163
   2dmmq7 + S-Adenosyl-L-methionine ⇌ S-Adenosyl-homocysteine + H+ + mql7  (cytosol)
   Genes: mos:AXE82_01225 or hyd:PK28_09045 or stea:C0679_08215

6. R08774, EC 2.1.1.201
   2-Polyprenyl-6-methoxy-1,4-benzoquinone + S-Adenosyl-L-methionine ⇌ 2-Polyprenyl-3-methyl-6-methoxy-1,4-benzoquinone + S-Adenosyl-homocysteine + H+  (cytosol)
   Genes: mos:AXE82_01225 or hyd:PK28_09045 or stea:C0679_08215

7. S-adenosyl-L-methione:demethylmenaquinol methyltransferase, EC 2.1.1.163
   Demethylmenaquinol + S-Adenosyl-L-methionine ⇌ S-Adenosyl-homocysteine + H+ + Menaquinol  (cytosol)
   Genes: mos:AXE82_01225 or hyd:PK28_09045 or stea:C0679_08215

8. R05614, EC 2.1.1.64
   2-Octaprenyl-3-methyl-5-hydroxy-6-methoxy-1,4-benzoquinone + S-Adenosyl-L-methionine ⇌ Ubiquinone-8 + S-Adenosyl-homocysteine + 3 H+  (cytosol)
   Genes: mcub:MCBB_1458 or lue:DCD74_05440 or cna:AB433_02150

9. S-Adenosyl-L-Methionine:3-(All-Trans-Octaprenyl)Benzene-1,2-Diol 2-O-Methyltransferase, EC 2.1.1.222
   2-Octaprenyl-6-hydroxyphenol + S-Adenosyl-L-methionine ⇌ 2-Octaprenyl-6-methoxyphenol + S-Adenosyl-homocysteine + H+  (cytosol)
   Genes: mcub:MCBB_1458 or lue:DCD74_05440 or cna:AB433_02150

10. S-Adenosyl-L-Methionine:3-Polyprenylcatechol 1-O-Methyltransferase;, EC 2.1.1.-, 2.1.1.222
   3-Polyprenylcatechol + S-Adenosyl-L-methionine ⇌ 2-Polyprenyl-6-methoxyphenol + S-Adenosyl-homocysteine + H+  (cytosol)
   Genes: mcub:MCBB_1458 or lue:DCD74_05440 or cna:AB433_02150

11. R08781, EC 2.1.1.114, 2.1.1.64
   2-Polyprenyl-3-methyl-5-hydroxy-6-methoxy-1,4-benzoquinone + S-Adenosyl-L-methionine ⇌ Q + S-Adenosyl-homocysteine  (cytosol)
   Genes: mcub:MCBB_1458 or lue:DCD74_05440 or cna:AB433_02150

12. R08773, EC 1.14.13.-
   O2 + 2-Polyprenyl-6-methoxyphenol ⇌ 2-Polyprenyl-6-methoxy-1,4-benzoquinone + H2O  (cytosol)
   Genes: mos:AXE82_08720

13. Nadh:Menaquinone Oxidoreductase, EC 1.6.5.2
   mql7 + NADH + H+ ⇌ Menaquinol + NAD  (cytosol)
   Genes: dew:DGWBC_1751 or mos:AXE82_00585

14. R08775, EC 1.14.13.-
   NADPH + O2 + 2-Polyprenyl-3-methyl-6-methoxy-1,4-benzoquinone ⇌ 2-Polyprenyl-3-methyl-5-hydroxy-6-methoxy-1,4-benzoquinone + H2O + NADP  (cytosol)
   Genes: mos:AXE82_09370

15. rxn03397_c, EC 2.1.1.201
   2-Octaprenyl-6-methoxy-1,4-benzoquinone + S-Adenosyl-L-methionine → 2-Octaprenyl-3-methyl-6-methoxy-1,4-benzoquinone + S-Adenosyl-homocysteine + H+  (cytosol)
   Genes: mos:AXE82_01225 or hyd:PK28_09045 or stea:C0679_08215

16. 1,4-dihydroxy-2-naphthoyl-CoA hydrolase, EC 3.1.2.28
   1,4-Dihydroxy-2-naphthoyl-CoA + H2O → CoA + H+ + 1-4-Dihydroxy-2-naphthoate  (cytosol)
   Genes: cacn:RN83_04440

17. rxn04673, EC 2.5.1.-
   1-4-Dihydroxy-2-naphthoate + Phytyl diphosphate → Demethylphylloquinone + CO2 + PPi + 2 H+  (cytosol)
   Genes: mos:AXE82_06410

18. rxn04674, EC 2.1.1.163
   Demethylphylloquinone + S-Adenosyl-L-methionine → S-Adenosyl-homocysteine + H+ + Vitamin K1  (cytosol)
   Genes: mos:AXE82_01225 or hyd:PK28_09045 or stea:C0679_08215

19. Nadh:Phylloquinone Oxidoreductase, EC 1.6.5.2
   Vitamin K1 + AH2 ⇌ Phytonadiol + A  (cytosol)
   Genes: dew:DGWBC_1751 or mos:AXE82_00585

20. rxn03394, EC 1.14.13.-
   2-Octaprenylphenol + NADPH + O2 + H+ → 2-Octaprenyl-6-hydroxyphenol + H2O + NADP  (cytosol)
   Genes: mos:AXE82_08725

21. 2-polyprenylphenol,NADPH:oxygen oxidoreductase (6-hydroxylating)
   2-Polyprenylphenol + NADPH + O2 + H+ ⇌ H2O + NADP + 3-Polyprenylcatechol  (cytosol)
   Genes: mos:AXE82_08725

Subsystem: Ubiquinone and other terpenoid-quinone biosynthesis